# Metabolic pathways - Pseudoalteromonas espejiana (part 1 of 8)
KEGG pathway pea01100
Organism: Pseudoalteromonas espejiana (Prokaryotes > Bacteria > other Gammaproteobacteria > Pseudoalteromonas)
Projected from a reference pathway through KEGG orthologs, so not all of it need apply to this organism.
Class: Pathway map

[Fatty acid biosynthesis, elongation (module M00083, complete in this genome)]
(1) Acetyl-[acyl-carrier protein] + Malonyl-[acyl-carrier protein] <=> Acetoacetyl-[acp]. Acetyl-[acyl-carrier protein] + Malonyl-[acyl-carrier protein] <=> Acetoacetyl-[acp] + CO2 + Acyl-carrier protein (R04355, EC 2.3.1.179, 2.3.1.41). Catalysed by 3-oxoacyl-[acyl-carrier-protein] synthase I: fabB (PESP_a2710); 3-oxoacyl-[acyl-carrier-protein] synthase II: fabF (PESP_a1586).
(2) Acetoacetyl-[acp] <=> (3R)-3-Hydroxybutanoyl-[acyl-carrier protein]. (3R)-3-Hydroxybutanoyl-[acyl-carrier protein] + NADP+ <=> Acetoacetyl-[acp] + NADPH + H+ (R04533, EC 1.1.1.100). Catalysed by 3-oxoacyl-[acyl-carrier protein] reductase: fabG (PESP_a1584), fabG (PESP_a1881), PESP_a2833.
(3) (3R)-3-Hydroxybutanoyl-[acyl-carrier protein] <=> But-2-enoyl-[acyl-carrier protein]. (3R)-3-Hydroxybutanoyl-[acyl-carrier protein] <=> But-2-enoyl-[acyl-carrier protein] + H2O (R04428, EC 4.2.1.59). Catalysed by 3-hydroxyacyl-[acyl-carrier protein] dehydratase / trans-2-decenoyl-[acyl-carrier protein] isomerase: fabA (PESP_a1919); 3-hydroxyacyl-[acyl-carrier-protein] dehydratase: fabZ (PESP_a2645).
(4) But-2-enoyl-[acyl-carrier protein] <=> Butyryl-[acp]. Butyryl-[acp] + NAD+ <=> But-2-enoyl-[acyl-carrier protein] + NADH + H+ (R04429, EC 1.3.1.9). Catalysed by enoyl-[acyl-carrier protein] reductase / trans-2-enoyl-CoA reductase (NAD+): fabV (PESP_a1049).
(5) Butyryl-[acp] + Malonyl-[acyl-carrier protein] <=> 3-Oxohexanoyl-[acp]. Butyryl-[acp] + Malonyl-[acyl-carrier protein] <=> 3-Oxohexanoyl-[acp] + CO2 + Acyl-carrier protein (R04952, EC 2.3.1.179, 2.3.1.41). Catalysed by 3-oxoacyl-[acyl-carrier-protein] synthase I: fabB; 3-oxoacyl-[acyl-carrier-protein] synthase II: fabF.
(6) 3-Oxohexanoyl-[acp] <=> (3R)-3-Hydroxyhexanoyl-[acyl-carrier protein]. (3R)-3-Hydroxyhexanoyl-[acyl-carrier protein] + NADP+ <=> 3-Oxohexanoyl-[acp] + NADPH + H+ (R04953, EC 1.1.1.100). Catalysed by 3-oxoacyl-[acyl-carrier protein] reductase: fabG, PESP_a2833.
(7) (3R)-3-Hydroxyhexanoyl-[acyl-carrier protein] <=> trans-Hex-2-enoyl-[acp]. (3R)-3-Hydroxyhexanoyl-[acyl-carrier protein] <=> trans-Hex-2-enoyl-[acp] + H2O (R04954, EC 4.2.1.59). Catalysed by 3-hydroxyacyl-[acyl-carrier protein] dehydratase / trans-2-decenoyl-[acyl-carrier protein] isomerase: fabA; 3-hydroxyacyl-[acyl-carrier-protein] dehydratase: fabZ.
(8) trans-Hex-2-enoyl-[acp] <=> Hexanoyl-[acp]. Hexanoyl-[acp] + NAD+ <=> trans-Hex-2-enoyl-[acp] + NADH + H+ (R04955, EC 1.3.1.9). Catalysed by enoyl-[acyl-carrier protein] reductase / trans-2-enoyl-CoA reductase (NAD+): fabV.
(9) Hexanoyl-[acp] + Malonyl-[acyl-carrier protein] <=> 3-Oxooctanoyl-[acp]. Hexanoyl-[acp] + Malonyl-[acyl-carrier protein] <=> 3-Oxooctanoyl-[acp] + CO2 + Acyl-carrier protein (R04957, EC 2.3.1.179, 2.3.1.41). Catalysed by 3-oxoacyl-[acyl-carrier-protein] synthase I: fabB; 3-oxoacyl-[acyl-carrier-protein] synthase II: fabF.
(10) 3-Oxooctanoyl-[acp] <=> (3R)-3-Hydroxyoctanoyl-[acyl-carrier protein]. (3R)-3-Hydroxyoctanoyl-[acyl-carrier protein] + NADP+ <=> 3-Oxooctanoyl-[acp] + NADPH + H+ (R04536, EC 1.1.1.100). Catalysed by 3-oxoacyl-[acyl-carrier protein] reductase: fabG, PESP_a2833.
(11) (3R)-3-Hydroxyoctanoyl-[acyl-carrier protein] <=> trans-Oct-2-enoyl-[acp]. (3R)-3-Hydroxyoctanoyl-[acyl-carrier protein] <=> trans-Oct-2-enoyl-[acp] + H2O (R04537, EC 4.2.1.59). Catalysed by 3-hydroxyacyl-[acyl-carrier protein] dehydratase / trans-2-decenoyl-[acyl-carrier protein] isomerase: fabA; 3-hydroxyacyl-[acyl-carrier-protein] dehydratase: fabZ.
(12) trans-Oct-2-enoyl-[acp] <=> Octanoyl-[acp]. Octanoyl-[acp] + NAD+ <=> trans-Oct-2-enoyl-[acp] + NADH + H+ (R04958, EC 1.3.1.9). Catalysed by enoyl-[acyl-carrier protein] reductase / trans-2-enoyl-CoA reductase (NAD+): fabV.
(13) Octanoyl-[acp] + Malonyl-[acyl-carrier protein] <=> 3-Oxodecanoyl-[acp]. Octanoyl-[acp] + Malonyl-[acyl-carrier protein] <=> 3-Oxodecanoyl-[acp] + CO2 + Acyl-carrier protein (R04960, EC 2.3.1.179, 2.3.1.41). Catalysed by 3-oxoacyl-[acyl-carrier-protein] synthase I: fabB; 3-oxoacyl-[acyl-carrier-protein] synthase II: fabF.
(14) 3-Oxodecanoyl-[acp] <=> (3R)-3-Hydroxydecanoyl-[acyl-carrier protein]. (3R)-3-Hydroxydecanoyl-[acyl-carrier protein] + NADP+ <=> 3-Oxodecanoyl-[acp] + NADPH (R04534, EC 1.1.1.100). Catalysed by 3-oxoacyl-[acyl-carrier protein] reductase: fabG, PESP_a2833.
(15) (3R)-3-Hydroxydecanoyl-[acyl-carrier protein] <=> trans-Dec-2-enoyl-[acp]. (3R)-3-Hydroxydecanoyl-[acyl-carrier protein] <=> trans-Dec-2-enoyl-[acp] + H2O (R04535, EC 4.2.1.59). Catalysed by 3-hydroxyacyl-[acyl-carrier protein] dehydratase / trans-2-decenoyl-[acyl-carrier protein] isomerase: fabA; 3-hydroxyacyl-[acyl-carrier-protein] dehydratase: fabZ.
(16) trans-Dec-2-enoyl-[acp] <=> Decanoyl-[acp]. Decanoyl-[acp] + NAD+ <=> trans-Dec-2-enoyl-[acp] + NADH + H+ (R04961, EC 1.3.1.9). Catalysed by enoyl-[acyl-carrier protein] reductase / trans-2-enoyl-CoA reductase (NAD+): fabV.
(17) Decanoyl-[acp] + Malonyl-[acyl-carrier protein] <=> 3-Oxododecanoyl-[acp]. Decanoyl-[acp] + Malonyl-[acyl-carrier protein] <=> 3-Oxododecanoyl-[acp] + CO2 + Acyl-carrier protein (R04963, EC 2.3.1.179, 2.3.1.41). Catalysed by 3-oxoacyl-[acyl-carrier-protein] synthase I: fabB; 3-oxoacyl-[acyl-carrier-protein] synthase II: fabF.
(18) 3-Oxododecanoyl-[acp] <=> (3R)-3-Hydroxydodecanoyl-[acyl-carrier protein]. (3R)-3-Hydroxydodecanoyl-[acyl-carrier protein] + NADP+ <=> 3-Oxododecanoyl-[acp] + NADPH + H+ (R04964, EC 1.1.1.100). Catalysed by 3-oxoacyl-[acyl-carrier protein] reductase: fabG, PESP_a2833.
(19) (3R)-3-Hydroxydodecanoyl-[acyl-carrier protein] <=> trans-Dodec-2-enoyl-[acp]. (3R)-3-Hydroxydodecanoyl-[acyl-carrier protein] <=> trans-Dodec-2-enoyl-[acp] + H2O (R04965, EC 4.2.1.59). Catalysed by 3-hydroxyacyl-[acyl-carrier protein] dehydratase / trans-2-decenoyl-[acyl-carrier protein] isomerase: fabA; 3-hydroxyacyl-[acyl-carrier-protein] dehydratase: fabZ.
(20) trans-Dodec-2-enoyl-[acp] <=> Dodecanoyl-[acyl-carrier protein]. Dodecanoyl-[acyl-carrier protein] + NAD+ <=> trans-Dodec-2-enoyl-[acp] + NADH + H+ (R04724, EC 1.3.1.9). Catalysed by enoyl-[acyl-carrier protein] reductase / trans-2-enoyl-CoA reductase (NAD+): fabV.
(21) Dodecanoyl-[acyl-carrier protein] + Malonyl-[acyl-carrier protein] <=> 3-Oxotetradecanoyl-[acp]. Dodecanoyl-[acyl-carrier protein] + Malonyl-[acyl-carrier protein] <=> 3-Oxotetradecanoyl-[acp] + CO2 + Acyl-carrier protein (R04726, EC 2.3.1.179, 2.3.1.41). Catalysed by 3-oxoacyl-[acyl-carrier-protein] synthase I: fabB; 3-oxoacyl-[acyl-carrier-protein] synthase II: fabF.
(22) 3-Oxotetradecanoyl-[acp] <=> (3R)-3-Hydroxytetradecanoyl-[acyl-carrier protein]. (3R)-3-Hydroxytetradecanoyl-[acyl-carrier protein] + NADP+ <=> 3-Oxotetradecanoyl-[acp] + NADPH + H+ (R04566, EC 1.1.1.100). Catalysed by 3-oxoacyl-[acyl-carrier protein] reductase: fabG, PESP_a2833.
(23) (3R)-3-Hydroxytetradecanoyl-[acyl-carrier protein] <=> trans-Tetradec-2-enoyl-[acp]. (3R)-3-Hydroxytetradecanoyl-[acyl-carrier protein] <=> trans-Tetradec-2-enoyl-[acp] + H2O (R04568, EC 4.2.1.59). Catalysed by 3-hydroxyacyl-[acyl-carrier protein] dehydratase / trans-2-decenoyl-[acyl-carrier protein] isomerase: fabA; 3-hydroxyacyl-[acyl-carrier-protein] dehydratase: fabZ.
(24) trans-Tetradec-2-enoyl-[acp] <=> Tetradecanoyl-[acp]. Tetradecanoyl-[acp] + NAD+ <=> trans-Tetradec-2-enoyl-[acp] + NADH + H+ (R04966, EC 1.3.1.9). Catalysed by enoyl-[acyl-carrier protein] reductase / trans-2-enoyl-CoA reductase (NAD+): fabV.
(25) Tetradecanoyl-[acp] + Malonyl-[acyl-carrier protein] <=> 3-Oxohexadecanoyl-[acp]. Tetradecanoyl-[acp] + Malonyl-[acyl-carrier protein] <=> 3-Oxohexadecanoyl-[acp] + CO2 + Acyl-carrier protein (R04968, EC 2.3.1.179, 2.3.1.41). Catalysed by 3-oxoacyl-[acyl-carrier-protein] synthase I: fabB; 3-oxoacyl-[acyl-carrier-protein] synthase II: fabF.
(26) 3-Oxohexadecanoyl-[acp] <=> (3R)-3-Hydroxypalmitoyl-[acyl-carrier protein]. (3R)-3-Hydroxypalmitoyl-[acyl-carrier protein] + NADP+ <=> 3-Oxohexadecanoyl-[acp] + NADPH + H+ (R04543, EC 1.1.1.100). Catalysed by 3-oxoacyl-[acyl-carrier protein] reductase: fabG, PESP_a2833.
(27) (3R)-3-Hydroxypalmitoyl-[acyl-carrier protein] <=> trans-Hexadec-2-enoyl-[acp]. (3R)-3-Hydroxypalmitoyl-[acyl-carrier protein] <=> trans-Hexadec-2-enoyl-[acp] + H2O (R04544, EC 4.2.1.59). Catalysed by 3-hydroxyacyl-[acyl-carrier protein] dehydratase / trans-2-decenoyl-[acyl-carrier protein] isomerase: fabA; 3-hydroxyacyl-[acyl-carrier-protein] dehydratase: fabZ.
(28) trans-Hexadec-2-enoyl-[acp] <=> Hexadecanoyl-[acp]. Hexadecanoyl-[acp] + NAD+ <=> trans-Hexadec-2-enoyl-[acp] + NADH + H+ (R04969, EC 1.3.1.9). Catalysed by enoyl-[acyl-carrier protein] reductase / trans-2-enoyl-CoA reductase (NAD+): fabV.

[beta-Oxidation (module M00087, complete in this genome)]
(1) Palmitoyl-CoA <=> trans-Hexadec-2-enoyl-CoA. Palmitoyl-CoA + FAD <=> trans-Hexadec-2-enoyl-CoA + FADH2 (R01279, EC 1.3.8.7, 1.3.99.-). Catalysed by acyl-CoA dehydrogenase: PESP_b0122; acyl-CoA dehydrogenase: fadE (PESP_a1417), PESP_a1449, acd (PESP_b0647).
(2) trans-Hexadec-2-enoyl-CoA <=> (S)-3-Hydroxyhexadecanoyl-CoA. (S)-3-Hydroxyhexadecanoyl-CoA <=> trans-Hexadec-2-enoyl-CoA + H2O (R04738, EC 4.2.1.17). Catalysed by 3-hydroxyacyl-CoA dehydrogenase / enoyl-CoA hydratase / 3-hydroxybutyryl-CoA epimerase: fadJ (PESP_a1248); 3-hydroxyacyl-CoA dehydrogenase / enoyl-CoA hydratase / 3-hydroxybutyryl-CoA epimerase / enoyl-CoA isomerase: fadB (PESP_a0013).
(3) (S)-3-Hydroxyhexadecanoyl-CoA <=> 3-Oxopalmitoyl-CoA. (S)-3-Hydroxyhexadecanoyl-CoA + NAD+ <=> 3-Oxopalmitoyl-CoA + NADH + H+ (R04737, EC 1.1.1.35). Catalysed by 3-hydroxyacyl-CoA dehydrogenase / enoyl-CoA hydratase / 3-hydroxybutyryl-CoA epimerase: fadJ; 3-hydroxyacyl-CoA dehydrogenase / enoyl-CoA hydratase / 3-hydroxybutyryl-CoA epimerase / enoyl-CoA isomerase: fadB.
(4) 3-Oxopalmitoyl-CoA <=> Tetradecanoyl-CoA + Acetyl-CoA. Tetradecanoyl-CoA + Acetyl-CoA <=> CoA + 3-Oxopalmitoyl-CoA (R03991, EC 2.3.1.16). Catalysed by acetyl-CoA acyltransferase: fadA (PESP_a0012), fadA (PESP_a1246).
(5) Tetradecanoyl-CoA <=> trans-Tetradec-2-enoyl-CoA. Tetradecanoyl-CoA + FAD <=> trans-Tetradec-2-enoyl-CoA + FADH2 (R03990, EC 1.3.8.7, 1.3.99.-). Catalysed by acyl-CoA dehydrogenase: PESP_b0122; acyl-CoA dehydrogenase: fadE, PESP_a1449, acd.
(6) trans-Tetradec-2-enoyl-CoA <=> (S)-3-Hydroxytetradecanoyl-CoA. (S)-3-Hydroxytetradecanoyl-CoA <=> trans-Tetradec-2-enoyl-CoA + H2O (R04740, EC 4.2.1.17). Catalysed by 3-hydroxyacyl-CoA dehydrogenase / enoyl-CoA hydratase / 3-hydroxybutyryl-CoA epimerase: fadJ; 3-hydroxyacyl-CoA dehydrogenase / enoyl-CoA hydratase / 3-hydroxybutyryl-CoA epimerase / enoyl-CoA isomerase: fadB.
(7) (S)-3-Hydroxytetradecanoyl-CoA <=> 3-Oxotetradecanoyl-CoA. (S)-3-Hydroxytetradecanoyl-CoA + NAD+ <=> 3-Oxotetradecanoyl-CoA + NADH (R04739, EC 1.1.1.35). Catalysed by 3-hydroxyacyl-CoA dehydrogenase / enoyl-CoA hydratase / 3-hydroxybutyryl-CoA epimerase: fadJ; 3-hydroxyacyl-CoA dehydrogenase / enoyl-CoA hydratase / 3-hydroxybutyryl-CoA epimerase / enoyl-CoA isomerase: fadB.
(8) 3-Oxotetradecanoyl-CoA <=> Lauroyl-CoA + Acetyl-CoA. Lauroyl-CoA + Acetyl-CoA <=> CoA + 3-Oxotetradecanoyl-CoA (R03858, EC 2.3.1.16). Catalysed by acetyl-CoA acyltransferase: fadA.
(9) Lauroyl-CoA <=> 2-trans-Dodecenoyl-CoA. Lauroyl-CoA + FAD <=> 2-trans-Dodecenoyl-CoA + FADH2 (R03857, EC 1.3.8.7, 1.3.99.-). Catalysed by acyl-CoA dehydrogenase: PESP_b0122; acyl-CoA dehydrogenase: fadE, PESP_a1449, acd.
(10) 2-trans-Dodecenoyl-CoA <=> (S)-3-Hydroxydodecanoyl-CoA. (S)-3-Hydroxydodecanoyl-CoA <=> 2-trans-Dodecenoyl-CoA + H2O (R04170, EC 4.2.1.17). Catalysed by 3-hydroxyacyl-CoA dehydrogenase / enoyl-CoA hydratase / 3-hydroxybutyryl-CoA epimerase: fadJ; 3-hydroxyacyl-CoA dehydrogenase / enoyl-CoA hydratase / 3-hydroxybutyryl-CoA epimerase / enoyl-CoA isomerase: fadB.
(11) (S)-3-Hydroxydodecanoyl-CoA <=> 3-Oxododecanoyl-CoA. (S)-3-Hydroxydodecanoyl-CoA + NAD+ <=> 3-Oxododecanoyl-CoA + NADH + H+ (R04741, EC 1.1.1.35). Catalysed by 3-hydroxyacyl-CoA dehydrogenase / enoyl-CoA hydratase / 3-hydroxybutyryl-CoA epimerase: fadJ; 3-hydroxyacyl-CoA dehydrogenase / enoyl-CoA hydratase / 3-hydroxybutyryl-CoA epimerase / enoyl-CoA isomerase: fadB.
(12) 3-Oxododecanoyl-CoA <=> Decanoyl-CoA + Acetyl-CoA. Decanoyl-CoA + Acetyl-CoA <=> CoA + 3-Oxododecanoyl-CoA (R04742, EC 2.3.1.16). Catalysed by acetyl-CoA acyltransferase: fadA.
(13) Decanoyl-CoA <=> trans-Dec-2-enoyl-CoA. Decanoyl-CoA + FAD <=> trans-Dec-2-enoyl-CoA + FADH2 (R04754, EC 1.3.8.7, 1.3.99.-). Catalysed by acyl-CoA dehydrogenase: PESP_b0122; acyl-CoA dehydrogenase: fadE, PESP_a1449, acd.
(14) trans-Dec-2-enoyl-CoA <=> (S)-Hydroxydecanoyl-CoA. (S)-Hydroxydecanoyl-CoA <=> trans-Dec-2-enoyl-CoA + H2O (R04744, EC 4.2.1.17). Catalysed by 3-hydroxyacyl-CoA dehydrogenase / enoyl-CoA hydratase / 3-hydroxybutyryl-CoA epimerase: fadJ; 3-hydroxyacyl-CoA dehydrogenase / enoyl-CoA hydratase / 3-hydroxybutyryl-CoA epimerase / enoyl-CoA isomerase: fadB.
(15) (S)-Hydroxydecanoyl-CoA <=> 3-Oxodecanoyl-CoA. Reaction R04743. No gene is listed for this step.
(16) 3-Oxodecanoyl-CoA <=> Octanoyl-CoA + Acetyl-CoA. Octanoyl-CoA + Acetyl-CoA <=> CoA + 3-Oxodecanoyl-CoA (R03778, EC 2.3.1.16). Catalysed by acetyl-CoA acyltransferase: fadA.
(17) Octanoyl-CoA <=> trans-Oct-2-enoyl-CoA. Octanoyl-CoA + FAD <=> trans-Oct-2-enoyl-CoA + FADH2 (R03777, EC 1.3.8.7, 1.3.99.-). Catalysed by acyl-CoA dehydrogenase: PESP_b0122; acyl-CoA dehydrogenase: fadE, PESP_a1449, acd.
(18) trans-Oct-2-enoyl-CoA <=> (S)-3-Hydroxyoctanoyl-CoA. (S)-3-Hydroxyoctanoyl-CoA <=> trans-Oct-2-enoyl-CoA + H2O (R04746, EC 4.2.1.17). Catalysed by 3-hydroxyacyl-CoA dehydrogenase / enoyl-CoA hydratase / 3-hydroxybutyryl-CoA epimerase: fadJ; 3-hydroxyacyl-CoA dehydrogenase / enoyl-CoA hydratase / 3-hydroxybutyryl-CoA epimerase / enoyl-CoA isomerase: fadB.
(19) (S)-3-Hydroxyoctanoyl-CoA <=> 3-Oxooctanoyl-CoA. (S)-3-Hydroxyoctanoyl-CoA + NAD+ <=> 3-Oxooctanoyl-CoA + NADH + H+ (R04745, EC 1.1.1.35). Catalysed by 3-hydroxyacyl-CoA dehydrogenase / enoyl-CoA hydratase / 3-hydroxybutyryl-CoA epimerase: fadJ; 3-hydroxyacyl-CoA dehydrogenase / enoyl-CoA hydratase / 3-hydroxybutyryl-CoA epimerase / enoyl-CoA isomerase: fadB.
(20) 3-Oxooctanoyl-CoA <=> Hexanoyl-CoA + Acetyl-CoA. Hexanoyl-CoA + Acetyl-CoA <=> CoA + 3-Oxooctanoyl-CoA (R04747, EC 2.3.1.16). Catalysed by acetyl-CoA acyltransferase: fadA.
(21) Hexanoyl-CoA <=> trans-Hex-2-enoyl-CoA. Hexanoyl-CoA + FAD <=> trans-Hex-2-enoyl-CoA + FADH2 (R04751, EC 1.3.8.7, 1.3.99.-). Catalysed by acyl-CoA dehydrogenase: PESP_b0122; acyl-CoA dehydrogenase: fadE, PESP_a1449, acd.
(22) trans-Hex-2-enoyl-CoA <=> (S)-Hydroxyhexanoyl-CoA. (S)-Hydroxyhexanoyl-CoA <=> trans-Hex-2-enoyl-CoA + H2O (R04749, EC 4.2.1.17). Catalysed by 3-hydroxyacyl-CoA dehydrogenase / enoyl-CoA hydratase / 3-hydroxybutyryl-CoA epimerase: fadJ; 3-hydroxyacyl-CoA dehydrogenase / enoyl-CoA hydratase / 3-hydroxybutyryl-CoA epimerase / enoyl-CoA isomerase: fadB.
(23) (S)-Hydroxyhexanoyl-CoA <=> 3-Oxohexanoyl-CoA. (S)-Hydroxyhexanoyl-CoA + NAD+ <=> 3-Oxohexanoyl-CoA + NADH + H+ (R04748, EC 1.1.1.35). Catalysed by 3-hydroxyacyl-CoA dehydrogenase / enoyl-CoA hydratase / 3-hydroxybutyryl-CoA epimerase: fadJ; 3-hydroxyacyl-CoA dehydrogenase / enoyl-CoA hydratase / 3-hydroxybutyryl-CoA epimerase / enoyl-CoA isomerase: fadB.
(24) 3-Oxohexanoyl-CoA <=> Butanoyl-CoA + Acetyl-CoA. Acetyl-CoA + Butanoyl-CoA <=> CoA + 3-Oxohexanoyl-CoA (R01177, EC 2.3.1.16, 2.3.1.9). Catalysed by acetyl-CoA C-acetyltransferase: atoB (PESP_a1873), atoB (PESP_a1888); acetyl-CoA acyltransferase: fadA.
(25) Butanoyl-CoA <=> Crotonoyl-CoA. Butanoyl-CoA + FAD <=> FADH2 + Crotonoyl-CoA (R01175, EC 1.3.8.7, 1.3.99.-). Catalysed by acyl-CoA dehydrogenase: PESP_b0122; acyl-CoA dehydrogenase: fadE, PESP_a1449, acd.
(26) Crotonoyl-CoA <=> (S)-3-Hydroxybutanoyl-CoA. (S)-3-Hydroxybutanoyl-CoA <=> Crotonoyl-CoA + H2O (R03026, EC 4.2.1.17). Catalysed by 3-hydroxyacyl-CoA dehydrogenase / enoyl-CoA hydratase / 3-hydroxybutyryl-CoA epimerase: fadJ; 3-hydroxyacyl-CoA dehydrogenase / enoyl-CoA hydratase / 3-hydroxybutyryl-CoA epimerase / enoyl-CoA isomerase: fadB.
(27) (S)-3-Hydroxybutanoyl-CoA <=> Acetoacetyl-CoA. (S)-3-Hydroxybutanoyl-CoA + NAD+ <=> Acetoacetyl-CoA + NADH + H+ (R01975, EC 1.1.1.35). Catalysed by 3-hydroxyacyl-CoA dehydrogenase / enoyl-CoA hydratase / 3-hydroxybutyryl-CoA epimerase: fadJ; 3-hydroxyacyl-CoA dehydrogenase / enoyl-CoA hydratase / 3-hydroxybutyryl-CoA epimerase / enoyl-CoA isomerase: fadB.
(28) Acetoacetyl-CoA <=> Acetyl-CoA. 2 Acetyl-CoA <=> CoA + Acetoacetyl-CoA (R00238, EC 2.3.1.16, 2.3.1.9). Catalysed by acetyl-CoA C-acetyltransferase: atoB; acetyl-CoA acyltransferase: fadA.

[Citrate cycle (TCA cycle, Krebs cycle) (module M00009, complete in this genome)]
(1) Acetyl-CoA + Oxaloacetate <=> Citrate. Citrate + CoA <=> Acetyl-CoA + H2O + Oxaloacetate (R00351, EC 2.3.3.1, 2.3.3.5). Catalysed by citrate synthase: gltA (PESP_a2068); 2-methylcitrate synthase: prpC (PESP_a1599).
(2) Citrate <=> Isocitrate. Citrate <=> cis-Aconitate + H2O (R01325, EC 4.2.1.3). Catalysed by aconitate hydratase 2 / 2-methylisocitrate dehydratase: acnB (PESP_a0233); aconitate hydratase A / 2-methylisocitrate dehydratase: acnA (PESP_a0201). Then: Isocitrate <=> cis-Aconitate + H2O (R01900, EC 4.2.1.3). Catalysed by aconitate hydratase 2 / 2-methylisocitrate dehydratase: acnB; aconitate hydratase A / 2-methylisocitrate dehydratase: acnA. Alternatively: Citrate <=> Isocitrate (R01324, EC 4.2.1.3). Catalysed by aconitate hydratase 2 / 2-methylisocitrate dehydratase: acnB; aconitate hydratase A / 2-methylisocitrate dehydratase: acnA.
(3) Isocitrate <=> 2-Oxoglutarate. Isocitrate + NADP+ <=> Oxalosuccinate + NADPH + H+ (R01899, EC 1.1.1.42). Catalysed by isocitrate dehydrogenase: icd (PESP_a2155), icd (PESP_a2236). Then: Oxalosuccinate <=> 2-Oxoglutarate + CO2 (R00268, EC 1.1.1.42). Catalysed by isocitrate dehydrogenase: icd. Alternatively: Isocitrate + NADP+ <=> 2-Oxoglutarate + CO2 + NADPH + H+ (R00267, EC 1.1.1.42). Catalysed by isocitrate dehydrogenase: icd. Alternatively: Isocitrate + NAD+ <=> 2-Oxoglutarate + CO2 + NADH + H+ (R00709, EC 1.1.1.41). Catalysed by isocitrate dehydrogenase (NAD+): PESP_b0750.
(4) 2-Oxoglutarate + Enzyme N6-(lipoyl)lysine => [Dihydrolipoyllysine-residue succinyltransferase] S-succinyldihydrolipoyllysine. 2-Oxoglutarate + Thiamin diphosphate <=> 3-Carboxy-1-hydroxypropyl-ThPP + CO2 (R00621, EC 1.2.4.2). Catalysed by 2-oxoglutarate dehydrogenase E1 component: sucA (PESP_a2063). Then: 3-Carboxy-1-hydroxypropyl-ThPP + Enzyme N6-(lipoyl)lysine <=> [Dihydrolipoyllysine-residue succinyltransferase] S-succinyldihydrolipoyllysine + Thiamin diphosphate (R03316, EC 1.2.4.2). Catalysed by 2-oxoglutarate dehydrogenase E1 component: sucA. Alternatively: 2-Oxoglutarate + Enzyme N6-(lipoyl)lysine <=> [Dihydrolipoyllysine-residue succinyltransferase] S-succinyldihydrolipoyllysine + CO2 (R01700, EC 1.2.4.2). Catalysed by 2-oxoglutarate dehydrogenase E1 component: sucA.
(5) [Dihydrolipoyllysine-residue succinyltransferase] S-succinyldihydrolipoyllysine => Succinyl-CoA + Enzyme N6-(dihydrolipoyl)lysine. Succinyl-CoA + Enzyme N6-(dihydrolipoyl)lysine <=> CoA + [Dihydrolipoyllysine-residue succinyltransferase] S-succinyldihydrolipoyllysine (R02570, EC 2.3.1.61). Catalysed by 2-oxoglutarate dehydrogenase E2 component (dihydrolipoamide succinyltransferase): sucB (PESP_a2062).
(6) Enzyme N6-(dihydrolipoyl)lysine <=> Enzyme N6-(lipoyl)lysine. Enzyme N6-(dihydrolipoyl)lysine + NAD+ <=> Enzyme N6-(lipoyl)lysine + NADH + H+ (R07618, EC 1.8.1.4). Catalysed by dihydrolipoyl dehydrogenase: pdhD (PESP_a2918), pdhD (PESP_a3397).
(7) Succinyl-CoA <=> Succinate. ATP + Succinate + CoA <=> ADP + Orthophosphate + Succinyl-CoA (R00405, EC 6.2.1.5). Catalysed by succinyl-CoA synthetase alpha subunit: sucD (PESP_a2060); succinyl-CoA synthetase beta subunit: sucC (PESP_a2061).
(8) Succinate <=> Fumarate. Quinone + Succinate <=> Hydroquinone + Fumarate (R02164, EC 1.3.5.1). Catalysed by succinate dehydrogenase flavoprotein subunit: sdhA (PESP_a2065); succinate dehydrogenase iron-sulfur subunit: sdhB (PESP_a2064); succinate dehydrogenase cytochrome b subunit: sdhC (PESP_a2067); succinate dehydrogenase membrane anchor subunit: sdhD (PESP_a2066).
(9) Fumarate <=> (S)-Malate. (S)-Malate <=> Fumarate + H2O (R01082, EC 4.2.1.2). Catalysed by fumarate hydratase, class I: fumA (PESP_a2451); fumarate hydratase, class II: fumC (PESP_a0053).
(10) (S)-Malate <=> Oxaloacetate. (S)-Malate + NAD+ <=> Oxaloacetate + NADH + H+ (R00342, EC 1.1.1.37). Catalysed by malate dehydrogenase: mdh (PESP_a3389).

[Tetrahydrofolate biosynthesis, GTP => THF (module M00126, complete in this genome)]
(1) GTP <=> Formamidopyrimidine nucleoside triphosphate. GTP + H2O <=> Formamidopyrimidine nucleoside triphosphate (R00428, EC 3.5.4.16). Catalysed by GTP cyclohydrolase IA: folE (PESP_a0087); GTP cyclohydrolase IB: folE (PESP_a0747), folE (PESP_b0053).
(2) Formamidopyrimidine nucleoside triphosphate <=> 2,5-Diaminopyrimidine nucleoside triphosphate. Formamidopyrimidine nucleoside triphosphate + H2O <=> 2,5-Diaminopyrimidine nucleoside triphosphate + Formate (R05046, EC 3.5.4.16). Catalysed by GTP cyclohydrolase IA: folE; GTP cyclohydrolase IB: folE.
(3) 2,5-Diaminopyrimidine nucleoside triphosphate <=> 2,5-Diamino-6-(5'-triphosphoryl-3',4'-trihydroxy-2'-oxopentyl)-amino-4-oxopyrimidine (R05048, EC 3.5.4.16). Catalysed by GTP cyclohydrolase IA: folE; GTP cyclohydrolase IB: folE.
(4) 2,5-Diamino-6-(5'-triphosphoryl-3',4'-trihydroxy-2'-oxopentyl)-amino-4-oxopyrimidine <=> 7,8-Dihydroneopterin 3'-triphosphate. 7,8-Dihydroneopterin 3'-triphosphate + H2O <=> 2,5-Diamino-6-(5'-triphosphoryl-3',4'-trihydroxy-2'-oxopentyl)-amino-4-oxopyrimidine (R04639, EC 3.5.4.16). Catalysed by GTP cyclohydrolase IA: folE; GTP cyclohydrolase IB: folE.
(5) 7,8-Dihydroneopterin 3'-triphosphate <=> Dihydroneopterin phosphate. Reaction R04638. No gene is listed for this step.
(6) Dihydroneopterin phosphate <=> 7,8-Dihydroneopterin. Reaction R04621. No gene is listed for this step.
* Alternative to steps 5-6: 7,8-Dihydroneopterin 3'-triphosphate <=> 7,8-Dihydroneopterin. 7,8-Dihydroneopterin 3'-triphosphate + 3 H2O <=> 7,8-Dihydroneopterin + 3 Orthophosphate (R04620, EC 3.1.3.1). Catalysed by alkaline phosphatase: phoA (PESP_a3818), phoA (PESP_a3820), phoA (PESP_b0786); alkaline phosphatase D: phoD (PESP_a1527), phoD (PESP_a3623).
(7) 7,8-Dihydroneopterin <=> 6-(Hydroxymethyl)-7,8-dihydropterin. 7,8-Dihydroneopterin <=> Glycolaldehyde + 6-(Hydroxymethyl)-7,8-dihydropterin (R03504, EC 4.1.2.25). Catalysed by 7,8-dihydroneopterin aldolase/epimerase/oxygenase: folB (PESP_a0967).
(8) 6-(Hydroxymethyl)-7,8-dihydropterin <=> 6-Hydroxymethyl-7,8-dihydropterin diphosphate. ATP + 6-(Hydroxymethyl)-7,8-dihydropterin <=> AMP + 6-Hydroxymethyl-7,8-dihydropterin diphosphate (R03503, EC 2.7.6.3). Catalysed by 2-amino-4-hydroxy-6-hydroxymethyldihydropteridine diphosphokinase: folK (PESP_a0969), folK (PESP_a3110).
(9) From the product of step 7: 6-(Hydroxymethyl)-7,8-dihydropterin <=> Dihydropteroate. 6-(Hydroxymethyl)-7,8-dihydropterin + 4-Aminobenzoate <=> Dihydropteroate + H2O (R03066, EC 2.5.1.15). Catalysed by dihydropteroate synthase: folP (PESP_a1186).
(10) From the product of step 8: 6-Hydroxymethyl-7,8-dihydropterin diphosphate <=> Dihydropteroate. 6-Hydroxymethyl-7,8-dihydropterin diphosphate + 4-Aminobenzoate <=> Diphosphate + Dihydropteroate (R03067, EC 2.5.1.15). Catalysed by dihydropteroate synthase: folP.
(11) Dihydropteroate <=> Dihydrofolate. ATP + Dihydropteroate + L-Glutamate <=> ADP + Orthophosphate + Dihydrofolate (R02237, EC 6.3.2.12, 6.3.2.17). Catalysed by dihydrofolate synthase / folylpolyglutamate synthase: folC (PESP_a2699).
(12) Dihydrofolate <=> Tetrahydrofolate. Tetrahydrofolate + NAD+ <=> Dihydrofolate + NADH + H+ (R00936, EC 1.5.1.3). Catalysed by dihydrofolate reductase: folA (PESP_a3384); dihydromonapterin reductase / dihydrofolate reductase: folM (PESP_a0088). Alternatively: Tetrahydrofolate + NADP+ <=> Dihydrofolate + NADPH + H+ (R00939, EC 1.5.1.3). Catalysed by dihydrofolate reductase: folA; dihydromonapterin reductase / dihydrofolate reductase: folM.

[Pentose phosphate pathway (Pentose phosphate cycle) (module M00004, complete in this genome)]
(1) beta-D-Glucose 6-phosphate <=> D-Glucono-1,5-lactone 6-phosphate. beta-D-Glucose 6-phosphate + NADP+ <=> D-Glucono-1,5-lactone 6-phosphate + NADPH + H+ (R02736, EC 1.1.1.363, 1.1.1.49). Catalysed by glucose-6-phosphate 1-dehydrogenase: zwf (PESP_a2478). Alternatively: beta-D-Glucose 6-phosphate + NAD+ <=> D-Glucono-1,5-lactone 6-phosphate + NADH + H+ (R10907, EC 1.1.1.363). Catalysed by glucose-6-phosphate 1-dehydrogenase: zwf.
(2) D-Glucono-1,5-lactone 6-phosphate <=> 6-Phospho-D-gluconate. D-Glucono-1,5-lactone 6-phosphate + H2O <=> 6-Phospho-D-gluconate (R02035, EC 3.1.1.31). Catalysed by 6-phosphogluconolactonase: devB (PESP_a2476).
(3) 6-Phospho-D-gluconate <=> D-Ribulose 5-phosphate. 6-Phospho-D-gluconate + NADP+ <=> D-Ribulose 5-phosphate + CO2 + NADPH + H+ (R01528, EC 1.1.1.44). Catalysed by 6-phosphogluconate dehydrogenase: gnd (PESP_a1810). Alternatively: 6-Phospho-D-gluconate + NAD+ <=> D-Ribulose 5-phosphate + CO2 + NADH + H+ (R10221, EC 1.1.1.343). Catalysed by 6-phosphogluconate dehydrogenase: gnd.
(4) D-Ribulose 5-phosphate <=> D-Xylulose 5-phosphate (R01529, EC 5.1.3.1). Catalysed by ribulose-phosphate 3-epimerase: rpe (PESP_a0382).
(5) From the product of step 3: D-Ribulose 5-phosphate <=> D-Ribose 5-phosphate. D-Ribose 5-phosphate <=> D-Ribulose 5-phosphate (R01056, EC 5.3.1.6). Catalysed by ribose 5-phosphate isomerase A: rpiA (PESP_a3030).
(6) D-Ribose 5-phosphate + D-Xylulose 5-phosphate <=> Sedoheptulose 7-phosphate + D-Glyceraldehyde 3-phosphate. Sedoheptulose 7-phosphate + D-Glyceraldehyde 3-phosphate <=> D-Ribose 5-phosphate + D-Xylulose 5-phosphate (R01641, EC 2.2.1.1). Catalysed by transketolase: tktA (PESP_a2194), tktA (PESP_a3025).
(7) Sedoheptulose 7-phosphate + D-Glyceraldehyde 3-phosphate <=> D-Erythrose 4-phosphate + D-Fructose 6-phosphate (R08575, EC 2.2.1.2). Catalysed by transaldolase: talA (PESP_a0684), talA (PESP_a2193).
(8) D-Erythrose 4-phosphate + D-Xylulose 5-phosphate <=> D-Fructose 6-phosphate + D-Glyceraldehyde 3-phosphate. D-Fructose 6-phosphate + D-Glyceraldehyde 3-phosphate <=> D-Erythrose 4-phosphate + D-Xylulose 5-phosphate (R01067, EC 2.2.1.1). Catalysed by transketolase: tktA.
(9) D-Fructose 6-phosphate <=> alpha-D-Glucose 6-phosphate. alpha-D-Glucose 6-phosphate <=> D-Fructose 6-phosphate (R13199, EC 5.3.1.9). Catalysed by glucose-6-phosphate isomerase: pgi (PESP_a2479).
(10) alpha-D-Glucose 6-phosphate <=> beta-D-Glucose 6-phosphate (R02739, EC 5.1.3.15, 5.3.1.9). Catalysed by glucose-6-phosphate 1-epimerase: PESP_a3800; glucose-6-phosphate isomerase: pgi.

[Valine/isoleucine biosynthesis, pyruvate => valine / 2-oxobutanoate => isoleucine (module M00019, complete in this genome)]
(1) Pyruvate <=> (S)-2-Acetolactate. (S)-2-Acetolactate + CO2 <=> 2 Pyruvate (R00226, EC 2.2.1.6). Catalysed by acetolactate synthase I/II/III large subunit: ilvB (PESP_a0308), ilvB (PESP_b0748); acetolactate synthase I/III small subunit: ilvH (PESP_b0746); acetolactate synthase II small subunit: ilvM (PESP_a0309).
(2) (S)-2-Acetolactate <=> 3-Hydroxy-3-methyl-2-oxobutanoic acid (R05071, EC 1.1.1.86). Catalysed by ketol-acid reductoisomerase: ilvC (PESP_a1163).
(3) 3-Hydroxy-3-methyl-2-oxobutanoic acid => (R)-2,3-Dihydroxy-3-methylbutanoate. (R)-2,3-Dihydroxy-3-methylbutanoate + NADP+ <=> 3-Hydroxy-3-methyl-2-oxobutanoic acid + NADPH + H+ (R04440, EC 1.1.1.86). Catalysed by ketol-acid reductoisomerase: ilvC.
* Alternative to steps 2-3: (S)-2-Acetolactate => (R)-2,3-Dihydroxy-3-methylbutanoate. (R)-2,3-Dihydroxy-3-methylbutanoate + NADP+ <=> (S)-2-Acetolactate + NADPH + H+ (R04439, EC 1.1.1.86). Catalysed by ketol-acid reductoisomerase: ilvC.
(4) (R)-2,3-Dihydroxy-3-methylbutanoate <=> 3-Methyl-2-oxobutanoic acid. (R)-2,3-Dihydroxy-3-methylbutanoate <=> 3-Methyl-2-oxobutanoic acid + H2O (R04441, EC 4.2.1.9). Catalysed by dihydroxy-acid dehydratase: ilvD (PESP_a0310).
